Cardiolipin Biosynthesis CL(16:0/16:1(9Z)/20:4(5Z,8Z,11Z,14Z)/14:0) (SMP0301749)

Organism: Mus musculus
Category: Metabolite Pathway / Metabolic

Summary:
Cardiolipin (CL) is an important component of the inner mitochondrial membrane where it constitutes about 20% of the total lipid composition. It is essential for the optimal function of numerous enzymes that are involved in mitochondrial energy metabolism (Wikipedia). Cardiolipin biosynthesis occurs mainly in the mitochondria, but there also exists an alternative synthesis route for CDP-diacylglycerol that takes place in the endoplasmic reticulum. This second route may supplement this pathway. All membrane-localized enzymes are coloured dark green in the image. First, dihydroxyacetone phosphate (or glycerone phosphate) from glycolysis is used by the cytosolic enzyme glycerol-3-phosphate dehydrogenase [NAD(+)] to synthesize sn-glycerol 3-phosphate. Second, the mitochondrial outer membrane enzyme glycerol-3-phosphate acyltransferase esterifies an acyl-group to the sn-1 position of sn-glycerol 3-phosphate to form 1-acyl-sn-glycerol 3-phosphate (lysophosphatidic acid or LPA). Third, the enzyme 1-acyl-sn-glycerol-3-phosphate acyltransferase converts LPA into phosphatidic acid (PA or 1,2-diacyl-sn-glycerol 3-phosphate) by esterifying an acyl-group to the sn-2 position of the glycerol backbone. PA is then transferred to the inner mitochondrial membrane to continue cardiolipin synthesis. Fourth, magnesium-dependent phosphatidate cytidylyltransferase catalyzes the conversion of PA into CDP-diacylglycerol. Fifth, CDP-diacylglycerol--glycerol-3-phosphate 3-phosphatidyltransferase synthesizes phosphatidylglycerophosphate (PGP). Sixth, phosphatidylglycerophosphatase and protein-tyrosine phosphatase dephosphorylates PGP to form phosphatidylglycerol (PG). Last, cardiolipin synthase catalyzes the synthesis of cardiolipin by transferring a phosphatidyl group from a second CDP-diacylglycerol to PG. It requires a divalent metal cation cofactor.

Reactions among these elements:
1. Dihydroxyacetone phosphate + NADH => Glycerol 3-phosphate + NAD; catalyst: Glycerol-3-phosphate dehydrogenase [NAD(+)], cytoplasmic (Gpd1)

Proteins:
Glycerol-3-phosphate dehydrogenase [NAD(+)], cytoplasmic (Gpd1, P13707); Glycerol-3-phosphate dehydrogenase [NAD(+)], cytoplasmic (Gpd1, Q5DTS5); 1-Acyl-sn-glycerol-3-phosphate acyltransferase epsilon (Agpat5, Q9D1E8); 1-acyl-sn-glycerol-3-phosphate acyltransferase epsilon (Agpat5, Q8CGN6); Phosphatidate cytidylyltransferase 2 (Cds2, Q99L43); Phosphatidate cytidylyltransferase 2 (Cds2, Q6NSU1); CDP-diacylglycerol--glycerol-3-phosphate 3-phosphatidyltransferase, mitochondrial (Pgs1, Q8BHF7); CDP-diacylglycerol--glycerol-3-phosphate 3-phosphatidyltransferase, mitochondrial (Pgs1, Q8R4R7); Phosphatidylglycerophosphatase and protein-tyrosine phosphatase 1 (Ptpmt1, Q66GT5); Phosphatidylglycerophosphatase and protein-tyrosine phosphatase 1 (Ptpmt1, Q9D622); Glycerol-3-phosphate acyltransferase; Cardiolipin synthase

Genes in the diagram:
Gpam, Crls1

Metabolites:
CDP-DG(14:0/14:0); CDP-DG(16:0/14:0); Coenzyme A; Cytidine monophosphate; Cytidine triphosphate; Dihydroxyacetone phosphate; Glycerol 3-phosphate; Hydrogen Ion; LysoPA(16:0/0:0); NAD; NADH; Oleoyl-CoA; PA(16:0/14:0); PG(16:0/16:0); PGP(16:0/14:0); Phosphate; Pyrophosphate; Tetradecanoyl-CoA ; Water

References:
PMID 3027100, PMID 3755721, PMID 3015943, PMID 1721057, PMID 16682971, PMID 16141072